Vitamin B6 metabolism in Acinetobacter baumannii strain 470.1576
Subsystem of iCN718 strain model 470.1576, a genome-scale metabolic model of Acinetobacter baumannii strain 470.1576. It holds 11 reactions and 7 genes.

- D-Erythrose 4-phosphate + H2O + NAD+ ⇌ 4-Phospho-D-erythronate + 2 H+ + NADH in the cytosol. Erythrose 4-phosphate dehydrogenase (EC 1.2.1.72), encoded by ABAYE2594.
- 4-Phospho-D-erythronate + NAD+ ⇌ H+ + NADH + 2-Oxo-3-hydroxy-4-phosphobutanoate in the cytosol. Erythronate 4-phosphate (4per) dehydrogenase (EC 1.1.1.290), encoded by ABAYE0853.
- L-Glutamate + 2-Oxo-3-hydroxy-4-phosphobutanoate ⇌ 2-Oxoglutarate + O-Phospho-4-hydroxy-L-threonine in the cytosol. O-Phospho-4-hydroxy-L-threonine:2-oxoglutarate aminotransferase (EC 2.6.1.52), encoded by ABAYE0877.
- H2O + O-Phospho-4-hydroxy-L-threonine → 4-Hydroxy-L-threonine + Phosphate in the cytosol. 4-Hydroxy-L-threonine synthase (EC 4.2.3, 4.2.3.1), encoded by ABAYE3531.
- H+ + NAD+ + O-Phospho-4-hydroxy-L-threonine → 3-Amino-2-oxopropyl phosphate + CO2 + NADH in the cytosol. HT44D, encoded by ABAYE0489.
- 3-Amino-2-oxopropyl phosphate + 1-deoxy-D-xylulose 5-phosphate + NAD+ → CO2 + 2 H2O + H+ + NADH + Pyridoxine 5'-phosphate + Phosphate in the cytosol. P5PSDP, encoded by ABAYE0945.
- O2 + Pyridoxine 5'-phosphate → Hydrogen peroxide + Pyridoxal 5'-phosphate in the cytosol. Pyridoxine 5'-phosphate oxidase (EC 1.4.3.5), encoded by ABAYE0168.
- H2O + Pyridoxal 5'-phosphate → Phosphate + Pyridoxal in the cytosol. Pyridoxal 5-phosphate phosphatase (EC 3.1.3.74), no gene assigned.
- O2 + Pyridoxine ⇌ Hydrogen peroxide + Pyridoxal in the cytosol. Pyridoxine oxidase (EC 1.1.3.12, 1.4.3.5), encoded by ABAYE0168.
- 2 H2O + Ammonium + 0.5 O2 + Pyridoxal ⇌ 2 Hydrogen peroxide + Pyridoxamine in the cytosol. Pyridoxal oxidase (EC 1.4.3.5), encoded by ABAYE0168.
- H2O + O2 + Pyridoxamine 5'-phosphate → Hydrogen peroxide + Ammonium + Pyridoxal 5'-phosphate in the cytosol. Pyridoxamine 5'-phosphate oxidase (EC 1.4.3.5), encoded by ABAYE0168.

Genes: ABAYE2594, ABAYE0853, ABAYE0877, ABAYE3531, ABAYE0168, ABAYE0489, ABAYE0945